283165.4 (emmamglass/PATHGENN): Lipopolysaccharide biosynthesis
Organism: Bartonella quintana str. Toulouse
10 reactions and 11 genes.
The model file names no subsystems; reactions are grouped by the subsystem or pathway that their identifiers have in BiGG, VMH, KEGG or MetaCyc, so a group may be only a fragment of its pathway.
Gene identifiers with a prefix, such as hmc:HYPMC_2860, appear to be sequence matches in KEGG and can belong to other species.

1. Udp-2,3-Bis(3-Hydroxytetradecanoyl)Glucosamine:2,3-Bis-(3-Hydroxytetradecanoyl)-Alpha-D-Glucosaminyl-1-Phosphate 2,3-Bis(3-Hydroxytetradecanoyl)-Glucosaminyltransferase (rxn03159_c), EC 2.4.1.182
   UDP-2,3-bis(3-hydroxytetradecanoyl)glucosamine + Lipid X <=> Lipid A disaccharide + UDP  (cytosol)
   Genes: hmc:HYPMC_2860 or bqu:BQ06900

2. Lipid-A 4'-Kinase (rxn27286_c), EC 2.7.1.130
   ATP + Lipid A disaccharide <=> Lipid IV(A) + ADP + H+  (cytosol)
   Genes: vei:Veis_4893 or bqu:BQ02550

3. Cmp-3-Deoxy-D-Manno-Oct-2-Ulosonate:Lipid Iva 3-Deoxy-D-Manno-Oct-2-Ulosonate Transferase (rxn03182_c), EC 2.4.99.12
   CMP-KDO + Lipid IV(A) <=> KDO-lipid IV(A) + CMP + H+  (cytosol)
   Genes: bqu:BQ02540

4. Cmp-3-Deoxy-D-Manno-Oct-2-Ulosonate:(Kdo)-Lipid Iva 3-Deoxy-D-Manno-Oct-2-Ulosonate Transferase (rxn03439_c), EC 2.4.99.13
   KDO-lipid IV(A) + CMP-KDO <=> kdo2-lipid iva + CMP + H+  (cytosol)
   Genes: bqu:BQ02540

5. LAUROYLACYLTRAN-RXN (rxn20026_c), EC 2.3.1.-, 2.3.1.241
   kdo2-lipid iva + Dodecanoyl-ACP <=> Lauroyl-KDO2-lipid IV(A) + ACP  (cytosol)
   Genes: bqu:BQ05270

6. (3R)-3-Hydroxymyristoyl-[Acyl-Carrier Protein]:Udp-3-O-[(3R)-3-Hydroxymyristoyl]-Alpha-D-Glucosamine N-Acetyltransferase (rxn06723_c), EC 2.3.1.191
   UDP-2,3-bis(3-hydroxytetradecanoyl)glucosamine + ACP <=> UDP-3-O-(beta-hydroxymyristoyl)-D-glucosamine + HMA  (cytosol)
   Genes: bqu:BQ06940

7. LpxC deacetylase (rxn31098_c), EC 3.5.1.108
   H2O + UDP-3-O-(beta-hydroxymyristoyl)-N-acetylglucosamine <=> Acetate + UDP-3-O-(beta-hydroxymyristoyl)-D-glucosamine  (cytosol)
   Genes: bqu:BQ08790

8. (R)-3-Hydroxytetradecanoly-[Acyl-Carrier-Protein]:Udp-N-Acetyl-Glucosamine 3-O-(3-Hydroxytetradecanoyl)Transferase (rxn06729_c), EC 2.3.1.129
   UDP-N-acetylglucosamine + H+ + HMA <=> UDP-3-O-(beta-hydroxymyristoyl)-N-acetylglucosamine + ACP  (cytosol)
   Genes: bqu:BQ06920

9. CTP:3-deoxy-D-manno-octulosonate cytidylyltransferase (rxn02405_c), EC 2.7.7.38
   KDO + CTP => CMP-KDO + PPi + H+  (cytosol)
   Genes: bqu:BQ02230

10. 2-Dehydro-3-deoxy-D-octonate-8-phosphate (rxn32365_c), EC 2.5.1.55, 4.1.2.16
   Phosphoenolpyruvate + D-Arabinose5-phosphate + H2O => 3-Deoxy-D-manno-octulosonate8-phosphate + Phosphate  (cytosol)
   Genes: bqu:BQ04870

Genes: hmc:HYPMC_2860, bqu:BQ06900, bqu:BQ02230, bqu:BQ04870, bqu:BQ05270, vei:Veis_4893, bqu:BQ02550, bqu:BQ02540, bqu:BQ06940, bqu:BQ06920, bqu:BQ08790